One subsystem of 36834.9 (emmamglass/ProbioticsAndWomensHealth), a genome-scale metabolic model of Clostridium celatum: 5 reactions and 7 genes.
The model file names no subsystems; reactions are grouped by the subsystem or pathway that their identifiers have in BiGG, VMH, KEGG or MetaCyc, so a group may be only a fragment of its pathway.
Identifiers like sgp:SpiGrapes_1472 are KEGG genes, often of other species, which seem to stand in for this genome's matching genes.

- cis-3-Chloro-2-propene-1-ol + NAD <=> cis-3-Chloroallyl aldehyde + NADH + H+ in the cytosol. cis-3-Chloro-2-propene-1-ol:NAD+ oxidoreductase (EC 1.1.1.1), encoded by sgp:SpiGrapes_1472 or cbut:ATN24_00765.
- H2O + cis-3-Chloroallyl aldehyde => cis-3-Chloroacrylic acid + 3 H+ in the cytosol. rxn06890 (EC 1.2.1.3), encoded by cchv:BTM20_12745.
- Formaldehyde + H2O + NAD <=> NADH + Formate + 2 H+ in the cytosol. Formaldehyde dehydrogenase (EC 1.2.1.46), encoded by malk:MalAC0309_0109.
- Ethyne + H2O + ATP + H+ + Reducedferredoxin <=> Ethylene + ADP + Phosphate + Oxidizedferredoxin in the cytosol. Reduced Ferredoxin:Acetylene Oxidoreductase (Atp-Hydrolysing) (EC 1.18.6.1), encoded by rpx:Rpdx1_2420 or mfe:Mefer_1138 or carg:RSJ17_18420.
- 2-Chloroethanal + H2O + NAD <=> Chloroacetic acid + NADH + 2 H+ in the cytosol. Chloroacetaldehyde:NAD+ oxidoreductase (EC 1.2.1.-, 1.2.1.3), encoded by cchv:BTM20_12745.

Genes: sgp:SpiGrapes_1472, cbut:ATN24_00765, malk:MalAC0309_0109, rpx:Rpdx1_2420, mfe:Mefer_1138, carg:RSJ17_18420, cchv:BTM20_12745

Subsystem: Chloroalkane and chloroalkene degradation